One subsystem of Generated by homology with MetaCyc database (JunGeng/Microbiota-D3), a genome-scale metabolic model of Clostridium sp.: 4 reactions and 4 genes.

- IMP + NAD+ + H2O <-> NADH + H+ + XMP in the system. IMP dehydrogenase;inosine-5'-monophosphate dehydrogenase;inosine 5'-monophosphate dehydrogenase (EC 1.1.1.205), encoded by WP_008401827.1. Rhea 11711; KEGG R01130.
- ATP + L-glutamine + H2O + XMP -> AMP + L-glutamate + GMP + diphosphate + 2 H+ in the system. GMP synthase;xanthosine-5'-phosphate:L-glutamine amido-ligase (AMP-forming) (EC 6.3.5.2), encoded by WP_044944527.1. Rhea 11681; KEGG R01231.
- ATP + GMP <-> ADP + GDP in the system. GMP kinase;guanylate kinase (EC 2.7.4.8), encoded by WP_008401576.1. Rhea 20780; KEGG R00332.
- ATP + GDP -> ADP + GTP in the system. GDP kinase (EC 2.7.4.6), encoded by WP_021944968.1. Rhea 27687; KEGG R00330.

Subsystem: guanosine ribonucleotides de novo biosynthesis